One subsystem of filtered-Reactions.tbl (DriesClose/Validation-PaRMMoSaHN), a genome-scale metabolic model of an organism or community that the file does not name: 10 reactions and 5 genes.

1. GTP 7,8-8,9-dihydrolase (diphosphate-forming), EC 3.5.4.25
   3 H2O + GTP → PPi + 3 H+ + Formate + 2,5-Diamino-6-(5'-phosphoribosylamino)-4-pyrimidineone  (cytosol)
   Genes: EABAIN_05610

2. 2,5-Diamino-6-hydroxy-4-(5-phosphoribosylamino)-pyrimidine 2-aminohydrolase, EC 3.5.4.26
   H2O + H+ + 2,5-Diamino-6-(5'-phosphoribosylamino)-4-pyrimidineone → NH3 + 5-Amino-6--5-phosphoribosylaminouracil  (cytosol)
   Genes: EABAIN_05600

3. 2,5-diamino-6-(5-phospho-D-ribitylamino)pyrimidin-4(3H)-one:NAD+ 1'-oxidoreductase, EC 1.1.1.302
   H+ + NADH + 2,5-Diamino-6-(5'-phosphoribosylamino)-4-pyrimidineone ⇌ NAD + 2,5-diamino-6-ribitylamino-4(3H)-pyrimidinone 5'-phosphate  (cytosol)

4. 2,5-diamino-6-(5-phospho-D-ribitylamino)pyrimidin-4(3H)-one:NADP+ 1'-oxidoreductase, EC 1.1.1.302
   H+ + NADPH + 2,5-Diamino-6-(5'-phosphoribosylamino)-4-pyrimidineone ⇌ NADP + 2,5-diamino-6-ribitylamino-4(3H)-pyrimidinone 5'-phosphate  (cytosol)

5. 2,5-diamino-6-ribitylamino-4(3H)-pyrimidinone 5'-phosphate deaminase, EC 3.5.4.26
   H2O + H+ + 2,5-diamino-6-ribitylamino-4(3H)-pyrimidinone 5'-phosphate → NH3 + 5-Amino-6--5-phosphoribitylaminouracil  (cytosol)
   Genes: EABAIN_05600

6. D-ribulose 5-phosphate formate-lyase (L-3,4-dihydroxybutan-2-one 4-phosphate-forming), EC 4.1.99.12
   D-Ribulose5-phosphate → H+ + Formate + 3-4-dihydroxy-2-butanone4-phosphate  (cytosol)
   Genes: EABAIN_05610

7. 5-amino-6-(D-ribitylamino)uracil butanedionetransferase, EC 2.5.1.78
   4--1-D-Ribitylamino-5-aminouracil + 3-4-dihydroxy-2-butanone4-phosphate ⇌ 2 H2O + Phosphate + H+ + 6-7-Dimethyl-8--1-D-ribityllumazine  (cytosol)
   Genes: EABAIN_05615

8. 6,7-Dimethyl-8-(1-D-ribityl)lumazine:6,7-dimethyl-8-(1-D-ribityl)lumazine 2,3-butanediyltransferase, EC 2.5.1.9
   H+ + 2 6-7-Dimethyl-8--1-D-ribityllumazine → Riboflavin + 4--1-D-Ribitylamino-5-aminouracil  (cytosol)
   Genes: EABAIN_05605

9. ATP:riboflavin 5'-phosphotransferase, EC 2.7.1.26
   Riboflavin + ATP → H+ + ADP + FMN  (cytosol)
   Genes: EABAIN_06015

10. ATP:FMN adenylyltransferase, EC 2.7.7.2
   ATP + FMN ⇌ PPi + FAD  (cytosol)
   Genes: EABAIN_06015

Genes: EABAIN_05605, EABAIN_06015, EABAIN_05610, EABAIN_05600, EABAIN_05615

Subsystem: flavin biosynthesis III (fungi)